Biosynthesis of various other secondary metabolites - Burkholderia mallei BMQ
KEGG pathway bmaq00997
Organism: Burkholderia mallei BMQ (Prokaryotes > Bacteria > Betaproteobacteria > Burkholderia)
Derived from the reference map by orthology, which does not show that the pathway is active here.
Class: Metabolism > Biosynthesis of other secondary metabolites

## Paerucumarin biosynthesis, tyrosine => paerucumarin (module M01068, partly present)
Step 1: L-Tyrosine => (2S)-3-(4-Hydroxyphenyl)-2-isocyanopropanoate. L-Tyrosine + D-Ribulose 5-phosphate <=> (2S)-3-(4-Hydroxyphenyl)-2-isocyanopropanoate + Hydroxyacetone + Formaldehyde + Orthophosphate + H2O (R12150, EC 4.1.99.24). Catalysed by L-tyrosine isonitrile synthase: DM76_4560.
Step 2: (2S)-3-(4-Hydroxyphenyl)-2-isocyanopropanoate => (2E)-3-(4-Hydroxyphenyl)-2-isocyanoprop-2-enoate. (2S)-3-(4-Hydroxyphenyl)-2-isocyanopropanoate + 2-Oxoglutarate + Oxygen <=> (2E)-3-(4-Hydroxyphenyl)-2-isocyanoprop-2-enoate + Succinate + CO2 + H2O (R12081, EC 1.14.20.9). Catalysed by L-tyrosine isonitrile desaturase/decarboxylase: pvcB (DM76_4561).
Step 3: (2E)-3-(4-Hydroxyphenyl)-2-isocyanoprop-2-enoate <=> Paerucumarin (R12884). Catalysed by paerucumarin biosynthesis protein PvcC: DM76_4562.
